Glycolysis / Gluconeogenesis in Taylorella equigenitalis 14/56
Subsystem of Path2Models BMID000000142279, a genome-scale metabolic model of Taylorella equigenitalis 14/56. It holds 23 reactions and 21 genes.
The model assigns no subsystems; reactions are grouped by the KEGG pathway of their KEGG reaction, so a group may be only a fragment of its pathway. Arrows are two-way because the pipeline did not curate directions.

- D-fructofuranose 1,6-bisphosphate(4-) ⇌ D-glyceraldehyde 3-phosphate + glycerone phosphate in the intracellular. D-fructose-1,6-bisphosphate D-glyceraldehyde-3-phosphate-lyase (glycerone-phosphate-forming) (EC 4.1.2.13), encoded by KUK_0334.
- H(+) + NADH(2-) + 3-phosphonato-D-glyceroyl phosphate(4-) ⇌ D-glyceraldehyde 3-phosphate + NAD(+) + phosphate in the intracellular. D-glyceraldehyde-3-phosphate:NAD+ oxidoreductase (phosphorylating) (EC 1.2.1.12, 1.2.1.13, 1.2.1.59), encoded by KUK_0331.
- glycerone phosphate ⇌ D-glyceraldehyde 3-phosphate in the intracellular. D-glyceraldehyde-3-phosphate aldose-ketose-isomerase (EC 5.3.1.1), encoded by KUK_0116.
- H(+) + 3-phosphonato-D-glyceroyl phosphate(4-) + NADPH ⇌ NADP(+) + D-glyceraldehyde 3-phosphate + phosphate in the intracellular. D-glyceraldehyde-3-phosphate:NADP+ oxidoreductase (phosphorylating) (EC 1.2.1.13, 1.2.1.59), encoded by KUK_0331.
- H(+) + NADH(2-) + Enzyme N6-(lipoyl)lysine ⇌ dihydrolipoylprotein + NAD(+) in the intracellular. enzyme N6-(dihydrolipoyl)lysine:NAD+ oxidoreductase (EC 1.8.1.4), encoded by KUK_0572 or KUK_0621 or KUK_0570 or KUK_0571 or KUK_0619 or KUK_0620.
- dihydrolipoylprotein + acetyl-CoA(4-) ⇌ CoA + [Dihydrolipoyllysine-residue acetyltransferase] S-acetyldihydrolipoyllysine in the intracellular. acetyl-CoA:enzyme N6-(dihydrolipoyl)lysine S-acetyltransferase (EC 2.3.1.12), encoded by KUK_0620 or KUK_0572 or KUK_0619 or KUK_0621.
- H(+) + [Dihydrolipoyllysine-residue acetyltransferase] S-acetyldihydrolipoyllysine + Thiamine diphosphate ⇌ 2-Hydroxyethyl-ThPP + Enzyme N6-(lipoyl)lysine in the intracellular. R03270 (EC 1.2.4.1), encoded by KUK_0619 or KUK_0572 or KUK_0620 or KUK_0621.
- H(+) + H(+) + pyruvate + Thiamine diphosphate ⇌ CO(2) + 2-Hydroxyethyl-ThPP in the intracellular. pyruvate:thiamin diphosphate acetaldehydetransferase (decarboxylating) (EC 1.2.4.1, 2.2.1.6, 4.1.1.1), encoded by KUK_0619 or KUK_0173 or KUK_0174 or KUK_0572 or KUK_0620 or KUK_0621.
- H(+) + CO(2) + reduced ferredoxin + acetyl-CoA(4-) ⇌ CoA + oxidized ferredoxin + pyruvate in the intracellular. pyruvate:ferredoxin 2-oxidoreductase (CoA-acetylating) (EC 1.2.7.-, 1.2.7.1), encoded by KUK_0572 or KUK_0619 or KUK_0620 or KUK_0621.
- pyruvate + ATP ⇌ H(+) + ADP + phosphoenolpyruvate in the intracellular. ATP:pyruvate 2-O-phosphotransferase (EC 2.7.1.40), encoded by KUK_1254 or KUK_0650.
- H2O + phosphoenolpyruvate ⇌ 2-phospho-D-glycerate in the intracellular. 2-phospho-D-glycerate hydro-lyase (phosphoenolpyruvate-forming) (EC 4.2.1.11), encoded by KUK_1406.
- 3-phospho-D-glycerate ⇌ 2-phospho-D-glycerate in the intracellular. 2-Phospho-D-glycerate 2,3-phosphomutase (EC 5.4.2.1, 5.4.2.4), encoded by KUK_1131.
- H(+) + NADH(2-) + pyruvate ⇌ (S)-lactate + NAD(+) in the intracellular. (S)-Lactate:NAD+ oxidoreductase (EC 1.1.1.27), encoded by KUK_0535.
- H2O + D-fructofuranose 1,6-bisphosphate(4-) ⇌ beta-D-fructofuranose 6-phosphate(2-) + phosphate in the intracellular. D-Fructose-1,6-bisphosphate 1-phosphohydrolase (EC 3.1.3.11), encoded by KUK_0018.
- beta-D-fructofuranose 6-phosphate(2-) ⇌ alpha-D-glucose 6-phosphate(2-) in the intracellular. alpha-D-Glucose 6-phosphate ketol-isomerase (EC 5.3.1.9), encoded by KUK_1349.
- alpha-D-glucose 6-phosphate(2-) ⇌ alpha-D-glucose 1-phosphate(2-) in the intracellular. alpha-D-Glucose 1-phosphate 1,6-phosphomutase (EC 5.4.2.10, 5.4.2.2, 5.4.2.5, 5.4.2.6, 5.4.2.8), encoded by KUK_0934.
- alpha-D-glucose 6-phosphate(2-) ⇌ beta-D-glucose 6-phosphate(2-) in the intracellular. alpha-D-Glucose 6-phosphate ketol-isomerase (EC 5.1.3.15, 5.3.1.9), encoded by KUK_1349.
- beta-D-fructofuranose 6-phosphate(2-) ⇌ beta-D-glucose 6-phosphate(2-) in the intracellular. D-glucose-6-phosphate aldose-ketose-isomerase (EC 5.3.1.9), encoded by KUK_1349.
- H(+) + D-fructofuranose 1,6-bisphosphate(4-) + ADP ⇌ ATP + beta-D-fructofuranose 6-phosphate(2-) in the intracellular. ATP:D-fructose-6-phosphate 1-phosphotransferase (EC 2.7.1.11), encoded by KUK_0018.
- H(+) + AMP + D-fructofuranose 1,6-bisphosphate(4-) ⇌ ADP + beta-D-fructofuranose 6-phosphate(2-) in the intracellular. ADP:D-fructose-6-phosphate 1-phosphotransferase (EC 2.7.1.146), encoded by KUK_0018.
- 3-phosphonato-D-glyceroyl phosphate(4-) + ADP ⇌ 3-phospho-D-glycerate + ATP in the intracellular. ATP:3-phospho-D-glycerate 1-phosphotransferase (EC 2.7.2.3), encoded by KUK_0332.
- diphosphate(3-) + AMP + acetyl-CoA(4-) ⇌ CoA + acetate + ATP in the intracellular. Acetate:CoA ligase (AMP-forming) (EC 6.2.1.1), encoded by KUK_0449.
- CoA + acetate + ATP ⇌ acetyl-CoA(4-) + ADP + phosphate in the intracellular. Acetate:CoA ligase (ADP-forming) (EC 6.2.1.13), encoded by KUK_0449.